AGORA2 Cutibacterium acnes J139: genome-scale metabolic model of Cutibacterium acnes J139 (version 2.01)
AGORA2 reconstructs the metabolism of human-associated microbes: drafts from KBase/ModelSEED refined with the DEMETER pipeline (Heinken et al. 2023, PMID 36658342).

The model has 2343 reactions, 2132 metabolites and 1114 genes. Metabolites by compartment: cytosol 1677, extracellular space 455.

Subsystems (reactions, genes):
- Exchange/demand reaction: 473, 112
- Transport, extracellular: 463, 113
- Drug metabolism: 171, 2
- Glycerophospholipid metabolism: 161, 64
- Fatty acid synthesis: 117, 11
- Nucleotide interconversion: 72, 46
- Cell wall biosynthesis: 52, 28
- Glycolysis/gluconeogenesis: 34, 49
- Xenobiotics metabolism: 33, 23
- Valine, leucine, and isoleucine metabolism: 30, 24
- Folate metabolism: 28, 31
- Vitamin B12 metabolism: 28, 29
- Arginine and proline metabolism: 25, 30
- Reactions with no subsystem: 23, 52
- Pentose phosphate pathway: 22, 33
- Citric acid cycle: 21, 27
- Fructose and mannose metabolism: 19, 45
- Ubiquinone and other terpenoid-quinone biosynthesis: 19, 9
- Flavonoid, isoflavonoid, and polyphenol metabolism: 19, 19
- Histidine metabolism: 19, 23
- Pyruvate metabolism: 18, 23
- Pentose and glucuronate interconversions: 18, 27
- Peptide metabolism: 18, 4
- Methionine and cysteine metabolism: 17, 20
- Aminosugar metabolism: 17, 24
- Glycine, serine, alanine, and threonine metabolism: 17, 26
- Terpenoid backbone biosynthesis: 17, 16
- NAD metabolism: 17, 25
- Pyrimidine catabolism: 16, 18
- Starch and sucrose metabolism: 15, 26
- Lysine metabolism: 14, 17
- Phenylalanine metabolism: 14, 20
- Purine catabolism: 13, 14
- Miscellaneous: 13, 18
- Vitamin B2 metabolism: 13, 13
- Vitamin B6 metabolism: 12, 16
- Thiamine metabolism: 12, 20
- Propanoate metabolism: 11, 16
- Tyrosine metabolism: 11, 17
- Purine synthesis: 11, 11
- Alanine and aspartate metabolism: 11, 13
- CoA synthesis: 10, 11
- Tryptophan metabolism: 10, 13
- Pyrimidine synthesis: 10, 12
- Heme synthesis: 10, 11
- Glutamate metabolism: 10, 14
- Inositol phosphate metabolism: 9, 14
- Urea cycle: 9, 10
- Biotin metabolism: 8, 6
- Sphingolipid metabolism: 8, 5
- Galactose metabolism: 8, 13
- Beta-alanine metabolism: 6, 8
- Sulfur metabolism: 6, 9
- N-glycan degradation: 6, 7
- Glyoxylate and dicarboxylate metabolism: 5, 3
- Glutathione metabolism: 5, 8
- Unassigned: 5, 16
- Fatty acid oxidation: 4, 5
- Nucleotide salvage pathway: 4, 7
- Phenylpropanoid biosynthesis: 4, 2
- Cholesterol metabolism: 4, 3
- Zeatin biosynthesis: 3, 3
- Plant polysaccharide degradation: 3, 4
- Nucleotide sugar metabolism: 3, 5
- Squalene and cholesterol synthesis: 3, 5
- Methane metabolism: 3, 2
- Others: 3, 13
- Isoquinoline alkaloid biosynthesis: 3, 3
- Aminobenzoate degradation: 2, 5
- Butanoate metabolism: 2, 1
- Atrazine degradation: 2, 2
- Oxidative phosphorylation: 2, 6
- Cyanoamino acid metabolism: 2, 5
- Benzoate degradation: 2, 2
- Nicotine degradation: 2, 2
- tRNA Charging: 2, 3
- Lipopolysaccharide biosynthesis: 2, 3
- Tetrahydrobiopterin metabolism: 2, 2
- Xylene degradation: 2, 1
- Limonene and pinene degradation: 2, 2
- Vitamin A metabolism: 2, 5
- ROS detoxification: 2, 6
- Carbon fixation pathways in prokaryotes: 1, 1
- Ether lipid metabolism: 1, 1
- Stilbene, coumarine and lignin synthesis: 1, 2
- C5-branched dibasic acid metabolism: 1, 2
- Toluene degradation: 1, 1
- Bile acid metabolism: 1, 1
- Alkaloid synthesis: 1, 1
- Heparan sulfate degradation: 1, 1
- Geraniol degradation: 1, 2
- Glycosphingolipid metabolism: 1, 2
- Ascorbate and aldarate metabolism: 1, 2
- Histone phosphorylation: 1, 2
- Primary amine metabolism: 1, 1
- Nitrogen metabolism: 1, 1
- Oxalate metabolism: 1, 2
- Carbon fixation in photosynthetic organisms: 1, 1
- Taurine and hypotaurine metabolism: 1, 2
- CoA catabolism: 1, 1
- Bile acid synthesis: 1, 4